One subsystem of Path2Models BMID000000142529, a genome-scale metabolic model of Clostridium acetobutylicum (strain EA 2018): 6 reactions and 10 genes.
The model assigns no subsystems; reactions are grouped by the KEGG pathway of their KEGG reaction, so a group may be only a fragment of its pathway. Arrows are two-way because the pipeline did not curate directions.

1. UDP-N-acetylmuramoyl-L-alanine:D-glutamate ligase(ADP-forming), EC 6.3.2.9
   H(+) + ADP + phosphate + UDP-N-acetylmuramoyl-L-alanyl-D-glutamate(4-) ⇌ UDP-N-acetylmuramoyl-L-alaninate(3-) + ATP + D-glutamate  (intracellular)
   Genes: CEA_G3199

2. glutamate racemase, EC 5.1.1.3
   L-glutamate ⇌ D-glutamate  (intracellular)
   Genes: CEA_G3253

3. UDP-N-acetylmuramate:L-alanine ligase (ADP-forming), EC 6.3.2.8
   H(+) + UDP-N-acetylmuramoyl-L-alaninate(3-) + ADP + phosphate ⇌ ATP + L-alanine zwitterion + UDP-N-acetyl-alpha-D-muramate  (intracellular)
   Genes: CEA_G3229

4. L-Glutamine amidohydrolase, EC 1.4.1.13, 1.4.7.1, 3.5.1.2, 3.5.1.38, 4.3.3.6, 6.3.5.4, 6.3.5.5
   H2O + L-glutamine zwitterion ⇌ NH4(+) + L-glutamate  (intracellular)
   Genes: CEA_G2667

5. L-Glutamate:NADP+ oxidoreductase (deaminating), EC 1.4.1.13, 1.4.1.2, 1.4.1.3, 1.4.1.4
   H2O + NADP(+) + L-glutamate ⇌ H(+) + NH4(+) + 2-oxoglutarate + NADPH  (intracellular)
   Genes: CEA_G0748 or CEA_G0775 or CEA_G1012 or CEA_G1687 or CEA_G1832 or CEA_G2840

6. L-glutamate:NAD+ oxidoreductase (deaminating), EC 1.4.1.2, 1.4.1.3, 1.4.1.4
   H2O + NAD(+) + L-glutamate ⇌ H(+) + NADH(2-) + NH4(+) + 2-oxoglutarate  (intracellular)
   Genes: CEA_G0748 or CEA_G0775 or CEA_G1012 or CEA_G1687 or CEA_G1832 or CEA_G2840

Genes: CEA_G0748, CEA_G0775, CEA_G1012, CEA_G1687, CEA_G1832, CEA_G2840, CEA_G3229, CEA_G3199, CEA_G3253, CEA_G2667

Subsystem: D-Glutamine and D-glutamate metabolism